One subsystem of Geobacter metallireducens GS-15 (matthiaskoenig/cy3sbml), a genome-scale metabolic model of Geobacter metallireducens GS-15: 20 reactions.
The model file names no subsystems; reactions are grouped by the subsystem or pathway that their identifiers have in BiGG, VMH, KEGG or MetaCyc, so a group may be only a fragment of its pathway.

1. 3-deoxy-D-arabino-heptulosonate 7-phosphate synthetase, EC 2.5.1.54
   H2O + D-Erythrose 4-phosphate + Phosphoenolpyruvate -> Phosphate + 2-Dehydro-3-deoxy-D-arabino-heptonate 7-phosphate  (cytosol)

2. 3-dehydroquinate synthase, EC 4.2.3.4
   2-Dehydro-3-deoxy-D-arabino-heptonate 7-phosphate -> Phosphate + 3-Dehydroquinate  (cytosol)

3. 3-dehydroquinate dehydratase, irreversible, EC 4.2.1.10
   3-Dehydroquinate <-> H2O + 3-Dehydroshikimate  (cytosol)

4. shikimate dehydrogenase, EC 1.1.1.25, 1.1.1.282
   NADPH + H+ + 3-Dehydroshikimate <-> NADP+ + Shikimate  (cytosol)

5. shikimate kinase, EC 2.7.1.71
   ATP + Shikimate -> Shikimate 5-phosphate + H+ + ADP  (cytosol)

6. 3-phosphoshikimate 1-carboxyvinyltransferase, EC 2.5.1.19
   Phosphoenolpyruvate + Shikimate 5-phosphate <-> Phosphate + 5-O-(1-Carboxyvinyl)-3-phosphoshikimate  (cytosol)

7. chorismate synthase, EC 4.2.3.5
   5-O-(1-Carboxyvinyl)-3-phosphoshikimate -> Phosphate + chorismate  (cytosol)

8. anthranilate synthase, EC 4.1.3.27
   chorismate + L-Glutamine -> Pyruvate + L-Glutamate + H+ + Anthranilate  (cytosol)

9. anthranilate phosphoribosyltransferase, EC 2.4.2.18
   5-Phospho-alpha-D-ribose 1-diphosphate + Anthranilate -> Diphosphate + N-(5-Phospho-D-ribosyl)anthranilate  (cytosol)

10. phosphoribosylanthranilate isomerase (irreversible), EC 5.3.1.24
   N-(5-Phospho-D-ribosyl)anthranilate <-> 1-(2-Carboxyphenylamino)-1-deoxy-D-ribulose 5-phosphate  (cytosol)

11. indole-3-glycerol-phosphate synthase, EC 4.1.1.48
   H+ + 1-(2-Carboxyphenylamino)-1-deoxy-D-ribulose 5-phosphate -> H2O + CO2 + C'-(3-Indolyl)-glycerol 3-phosphate  (cytosol)

12. tryptophan synthase (indoleglycerol phosphate), EC 4.2.1.20
   L-Serine + C'-(3-Indolyl)-glycerol 3-phosphate -> H2O + L-Tryptophan + Glyceraldehyde 3-phosphate  (cytosol)

13. phenylalanine transaminase, EC 2.6.1.1, 2.6.1.5, 2.6.1.57
   2-Oxoglutarate + L-Phenylalanine <-> L-Glutamate + Phenylpyruvate  (cytosol)

14. tyrosine transaminase, EC 2.6.1.1, 2.6.1.5, 2.6.1.57
   2-Oxoglutarate + L-Tyrosine <-> L-Glutamate + 3-(4-Hydroxyphenyl)pyruvate  (cytosol)

15. indolepyruvate ferredoxin oxidoreductase (hydroxyphenylpyvurate)
   ferredoxin (oxidized form 4:2) + 3-(4-Hydroxyphenyl)pyruvate + CoA <-> ferredoxin (reduced form 4:2) + CO2 + H+ + M 4 Hydroxyphenylacetyl CoA -  (cytosol)

16. indolepyruvate ferredoxin oxidoreductase (phenylpyvurate)
   ferredoxin (oxidized form 4:2) + CoA + Phenylpyruvate <-> ferredoxin (reduced form 4:2) + CO2 + Phenylacetyl-CoA + H+  (cytosol)

17. indolepyruvate ferredoxin oxidoreductase
   M Indolepyruvate - + ferredoxin (oxidized form 4:2) + CoA <-> ferredoxin (reduced form 4:2) + CO2 + H+ + S-2-(indol-3-yl)acetyl-CoA  (cytosol)

18. chorismate mutase, EC 5.4.99.5
   chorismate -> Prephenate  (cytosol)

19. prephenate dehydrogenase, EC 1.3.1.12
   Prephenate + NAD+ -> CO2 + 3-(4-Hydroxyphenyl)pyruvate + NADH  (cytosol)

20. prephenate dehydratase, EC 4.2.1.51, 4.2.1.91
   H+ + Prephenate -> H2O + CO2 + Phenylpyruvate  (cytosol)

Subsystem: Tyrosine, Tryptophan, and Phenylalanine Metabolism